A KEGG organism pathway
Organism: Paenibacillus urinalis (Prokaryotes > Bacteria > Bacilli > Paenibacillus)
Genes are placed on KEGG's reference pathway by orthology. The organism may not use every step.

Reactions:
- Catechol => 2-Hydroxymuconate semialdehyde. Catechol + Oxygen <=> 2-Hydroxymuconate semialdehyde (R00816, EC 1.13.11.2). Catalysed by catechol 2,3-dioxygenase: PUW25_05685.
- 4-Hydroxy-2-oxopentanoate => Pyruvate + Acetaldehyde. Acetaldehyde + Pyruvate <=> 4-Hydroxy-2-oxopentanoate (R00750, EC 4.1.3.39). Catalysed by 4-hydroxy 2-oxovalerate aldolase: PUW25_07540.
- Acetaldehyde => Acetyl-CoA. Acetaldehyde + CoA + NAD+ <=> Acetyl-CoA + NADH + H+ (R00228, EC 1.2.1.10). Catalysed by acetaldehyde dehydrogenase / alcohol dehydrogenase: adhE (PUW25_17570).
- 4-Methylcatechol => 2-Hydroxy-5-methyl-cis,cis-muconic semialdehyde. 4-Methylcatechol + Oxygen <=> 2-Hydroxy-5-methyl-cis,cis-muconic semialdehyde (R05295, EC 1.13.11.2). Catalysed by catechol 2,3-dioxygenase: PUW25_05685.
- 2,3-Dihydroxytoluene => 2-Hydroxy-6-keto-2,4-heptadienoate. 2,3-Dihydroxytoluene + Oxygen <=> 2-Hydroxy-6-keto-2,4-heptadienoate (R04089, EC 1.13.11.2). Catalysed by catechol 2,3-dioxygenase: PUW25_05685.
- Phenol => 4-Hydroxybenzoate. 4-Hydroxybenzoate <=> Phenol + CO2 (R01238, EC 4.1.1.61). Catalysed by flavin prenyltransferase: PUW25_16905.
- 4-Hydroxyphenylacetate => 3,4-Dihydroxyphenylacetate. 4-Hydroxyphenylacetate + Oxygen + NADH + H+ <=> 3,4-Dihydroxyphenylacetate + NAD+ + H2O (R02698, EC 1.14.14.9). Catalysed by 4-hydroxyphenylacetate 3-monooxygenase: PUW25_16475.
- 3-Vinylcatechol => 2-Hydroxy-6-oxoocta-2,4,7-trienoate. 3-Vinylcatechol + Oxygen <=> 2-Hydroxy-6-oxoocta-2,4,7-trienoate (R05404, EC 1.13.11.2). Catalysed by catechol 2,3-dioxygenase: PUW25_05685.
- 1-Hydroxymethylnaphthalene => 1-Naphthaldehyde. 1-Hydroxymethylnaphthalene + NAD+ <=> 1-Naphthaldehyde + NADH + H+ (R06917, EC 1.1.1.1). Catalysed by S-(hydroxymethyl)glutathione dehydrogenase / alcohol dehydrogenase: PUW25_15795; acetaldehyde dehydrogenase / alcohol dehydrogenase: adhE.
- (2-Naphthyl)methanol => 2-Naphthaldehyde. (2-Naphthyl)methanol + NAD+ <=> 2-Naphthaldehyde + NADH + H+ (R06927, EC 1.1.1.1). Catalysed by S-(hydroxymethyl)glutathione dehydrogenase / alcohol dehydrogenase: PUW25_15795; acetaldehyde dehydrogenase / alcohol dehydrogenase: adhE.

Name of this pathway: Degradation of aromatic compounds - Paenibacillus urinalis
KEGG pathway pui01220
Class: Pathway map

Microorganisms are known to be capable of degrading diverse chemical substances including man-made chemicals in the environment that are mostly aromatic compounds. This diagram illustrates combination patterns of reaction modules for biodegradation of aromatic compounds, consisting of three main types of ring dihydroxylation modules, followed by meta- or ortho-cleavage modules, together with an optional preprocessing module for converting methyl group to carboxyl group on the aromatic ring.
